Pentose and glucuronate interconversions in Lactobacillus johnsonii pf01
Subsystem of Lactobacillus johnsonii pf01 (Tjmoutinho/Lactobacillus), a genome-scale metabolic model of Lactobacillus johnsonii pf01. It holds 7 reactions and 7 genes.
The model file names no subsystems; reactions are grouped by the subsystem or pathway that their identifiers have in BiGG, VMH, KEGG or MetaCyc, so a group may be only a fragment of its pathway.

1. D-xylose aldose-ketose-isomerase, EC 5.3.1.5
   Xylose ⇌ D-Lyxulose  (cytosol)
   Genes: 1037411_._3_._peg_._938

2. UTP:alpha-D-glucose-1-phosphate uridylyltransferase, EC 2.7.7.9
   UTP + Glucose-1-phosphate ⇌ PPi + UDP-glucose  (cytosol)
   Genes: 1037411_._3_._peg_._357

3. rxn05122, EC 3.2.1.67
   H2O + Digalacturonate ⇌ 2 D-Galacturonate  (cytosol)
   Genes: 1037411_._3_._peg_._1743

4. L-ribulose-5-phosphate 3-epimerase, EC 5.-.-.-, 5.1.3.1, 5.1.3.22
   L-ribulose-5-phosphate ⇌ L-Xylulose 5-phosphate  (cytosol)
   Genes: 1037411_._3_._peg_._1003

5. L-Arabitol:NADP+ 1-oxidoreductase, EC 1.1.1.21
   NADP + L-Lyxitol ⇌ NADPH + H+ + L-Arabinose  (cytosol)
   Genes: 1037411_._3_._peg_._1213

6. L-Arabinose aldose-ketose-isomerase, EC 5.3.1.4
   L-Arabinose ⇌ L-Ribulose  (cytosol)
   Genes: 1037411_._3_._peg_._944

7. L-xylulose 1-phosphate glycolaldehyde-lyase (glycerone-phosphate-forming), EC 4.1.2.19
   L-Xylulose 1-phosphate ⇌ Glycerone-phosphate + Glycolaldehyde  (cytosol)
   Genes: 1037411_._3_._peg_._285

Genes: 1037411_._3_._peg_._944, 1037411_._3_._peg_._938, 1037411_._3_._peg_._357, 1037411_._3_._peg_._1743, 1037411_._3_._peg_._1003, 1037411_._3_._peg_._1213, 1037411_._3_._peg_._285